# Riboflavin metabolism - Fusobacterium animalis 4_8
KEGG pathway fus00740
Organism: Fusobacterium animalis 4_8 (Prokaryotes > Bacteria > Fusobacteriota > Fusobacterium)
Projected from a reference pathway through KEGG orthologs, so not all of it need apply to this organism.
Only part of this genome's gene assignments is listed here.
Class: Metabolism > Metabolism of cofactors and vitamins

Reactions
  Riboflavin => FMN. ATP + Riboflavin <=> ADP + FMN (R00549, EC 2.7.1.26). Catalysed by riboflavin kinase / FMN adenylyltransferase: HMPREF0409_00872.
  FMN => FAD. ATP + FMN <=> Diphosphate + FAD (R00161, EC 2.7.7.2). Catalysed by riboflavin kinase / FMN adenylyltransferase: HMPREF0409_00872.
